De Novo Triacylglycerol Biosynthesis TG(i-17:0/18:2(9Z,12Z)/20:3(5Z,8Z,11Z)) (SMP0085999, PW087018)

Organism: Caenorhabditis elegans
Category: Metabolic

Summary
A triglyceride (TG, triacylglycerol, TAG, or triacylglyceride) is an ester derived from glycerol and three fatty acids. Triglycerides are the main constituents of body fat in humans and other animals, as well as vegetable fat (Wikipedia). De novo biosynthesis of triglycerides is also known as the phosphatidic acid pathway. All membrane-localized enzymes are coloured dark green in the image. First, dihydroxyacetone phosphate (or glycerone phosphate) from glycolysis is used by the cytoplasmic enzyme glycerol-3-phosphate dehydrogenase [NAD(+)] to synthesize sn-glycerol 3-phosphate. Second, the mitochondrial outer membrane enzyme glycerol-3-phosphate acyltransferase esterifies an acyl-group to the sn-1 position of sn-glycerol 3-phosphate to form 1-acyl-sn-glycerol 3-phosphate (lysophosphatidic acid or LPA). The next three steps are localized to the endoplasmic reticulum membrane. The enzyme 1-acyl-sn-glycerol-3-phosphate acyltransferase converts LPA into phosphatidic acid (1,2-diacyl-sn-glycerol 3-phosphate) by esterifying an acyl-group to the sn-2 position of the glycerol backbone. Next, phosphatidate phosphatase catalyzes the conversion of phosphatidic acid into diacylglycerol. Last, the enzyme diacylglycerol O-acyltransferase synthesizes triacylglycerol from diacylglycerol and a fatty acyl-CoA.

Reactions and transport
1. NADH + Dihydroxyacetone phosphate + Hydrogen Ion => NAD + Glycerol 3-phosphate; catalyst: Glycerol-3-phosphate dehydrogenase [NAD(+)], cytoplasmic (gpdh-2)
2. Isoheptadecanoyl-CoA + Glycerol 3-phosphate => Coenzyme A + LPA(i-17:0/0:0); catalyst: Probable glycerol-3-phosphate acyltransferase, mitochondrial (acl-6)
3. Transport: LPA(i-17:0/0:0) [Mitochondrial Outer Membrane] => LPA(i-17:0/0:0) [Endoplasmic Reticulum Membrane]
4. Linoleoyl-CoA + LPA(i-17:0/0:0) => Coenzyme A + PA(i-17:0/18:2(9Z,12Z)); catalyst: Putative 1-acyl-sn-glycerol-3-phosphate acyltransferase acl-1 (acl-1)
5. Water + PA(i-17:0/18:2(9Z,12Z)) => DG(i-17:0/18:2(9Z,12Z)/0:0) + Phosphate; catalyst: LiPIN (Mammalian lipodystrophy associated) homolog (lpin-1)
6. DG(i-17:0/18:2(9Z,12Z)/0:0) + Meadoyl-CoA => TG(i-17:0/18:2(9Z,12Z)/20:3(5Z,8Z,11Z)) + Coenzyme A; catalyst: O-acyltransferase (mboa-2)

Linked pathways
Glycolysis via Dihydroxyacetone phosphate

Proteins
Probable glycerol-3-phosphate dehydrogenase 2 (gpdh-2, P34517); O-acyltransferase (mboa-2, Q9NCE1); LiPIN (Mammalian lipodystrophy associated) homolog (lpin-1, Q9XXT5); Putative 1-acyl-sn-glycerol-3-phosphate acyltransferase acl-1 (acl-1, Q93841); Probable glycerol-3-phosphate acyltransferase, mitochondrial (acl-6, Q22949)

Metabolites
Coenzyme A; DG(i-17:0/18:2(9Z,12Z)/0:0); Dihydroxyacetone phosphate; Glycerol 3-phosphate; Hydrogen Ion; Isoheptadecanoyl-CoA; LPA(i-17:0/0:0); Linoleoyl-CoA; Meadoyl-CoA; NAD; NADH; PA(i-17:0/18:2(9Z,12Z)); Phosphate; TG(i-17:0/18:2(9Z,12Z)/20:3(5Z,8Z,11Z)); Water